One subsystem of acIB-AMD-7 (joshamilton/Hamilton_acI_2017), a genome-scale metabolic model of an organism or community that the file does not name: 4 reactions and 5 genes.
The model file names no subsystems; reactions are grouped by the subsystem or pathway that their identifiers have in BiGG, VMH, KEGG or MetaCyc, so a group may be only a fragment of its pathway.

1. L-1-Pyrroline-5-carboxylate:NAD+ oxidoreductase, EC 1.5.1.12
   1-Pyrroline-5-carboxylate <=> L-Glutamate  (cytosol)
   Genes: acIB-AMD-7_CDS_1692

2. L-Aspartic acid:oxygen oxidoreductase (deaminating), EC 1.4.3.16, 1.4.3.2
   L-Aspartate => Oxaloacetate  (cytosol)
   Genes: acIB-AMD-7_CDS_1496 or acIB-AMD-7_CDS_1351

3. L-Glutamine:D-fructose-6-phosphate aminotransferase (hexose, EC 2.6.1.16
   D-fructose-6-phosphate <=> D-Glucosamine phosphate  (cytosol)
   Genes: acIB-AMD-7_CDS_1434

4. 4-Aminobutanoate:2-oxoglutarate aminotransferase, EC 2.6.1.19
   GABA <=> 4-Oxobutanoate  (cytosol)
   Genes: acIB-AMD-7_CDS_1771

Subsystem: Alanine, aspartate and glutamate metabolism